NAD metabolism in Staphylococcus aureus M0513
Subsystem of AGORA2 Staphylococcus aureus M0513, a genome-scale metabolic model of Staphylococcus aureus M0513, version 2.01. It holds 10 reactions and 8 genes.

reaction | equation | compartment | EC | gene rule | PMID
NADK: NAD Kinase | ATP + NAD+ -> ADP + H+ + NADP+ | cytosol | 2.7.1.23 | UIG_RS07865 | -
NADK2: NAD kinase (dTTP) | dTTP + NAD+ -> dTDP + H+ + NADP+ | cytosol | 2.7.1.23 | UIG_RS07865 | -
PNP: Purine-Nucleoside Phosphorylase | phosphate + N-Ribosylnicotinamide <-> H+ + Nicotinamide + alpha-D-Ribose 1-phosphate | cytosol | 2.4.2.-, 2.4.2.1 | UIG_RS11855 or UIG_RS15230 | -
NNAM: nicotinamidase | H2O + Nicotinamide -> Nicotinate + Ammonium | cytosol | 3.5.1.19 | UIG_RS16340 | -
NAPRT: NAPRTase | H+ + Nicotinate + 5-Phospho-alpha-D-ribose 1-diphosphate -> Nicotinate D-ribonucleotide + Diphosphate | cytosol | 2.4.2.11 | UIG_RS16365 | -
NNATr: Nicotinate-Nucleotide Adenylyltransferase | ATP + H+ + Nicotinate D-ribonucleotide -> Deamino-NAD+ + Diphosphate | cytosol | 2.7.7.1, 2.7.7.18 | 1158534.3.65_4.peg | -
NADS1: NAD synthase (nh3) | ATP + Deamino-NAD+ + Ammonium -> AMP + H+ + NAD+ + Diphosphate | cytosol | 6.3.1.5, 6.3.5.1 | 1158534.3.2492.peg | -
NNDMBRT: Nicotinate-nucleotide dimethylbenzimidazole phosphoribosyltransferase | 5,6-Dimethylbenzimidazole + Nicotinate D-ribonucleotide -> N1-(5-Phospho-alpha-D-ribosyl)-5,6-dimethylbenzimidazole + H+ + Nicotinate | cytosol | 2.4.2.21 | - | -
NP1_r: nucleotide phosphatase | H+ + Nicotinate + alpha-D-Ribose 1-phosphate <-> Nicotinate D-ribonucleoside + phosphate | cytosol | 2.4.2.1 | UIG_RS15230 or UIG_RS11855 | -
NT5C: Nicotinate D-Ribonucleotide Phosphohydrolase | H2O + Nicotinate D-ribonucleotide -> Nicotinate D-ribonucleoside + phosphate | cytosol | 3.1.3.-, 3.1.3.5 | UIG_RS12320 | -

Genes: UIG_RS07865, 1158534.3.2492.peg, UIG_RS16365, UIG_RS16340, 1158534.3.65_4.peg, UIG_RS15230, UIG_RS11855, UIG_RS12320